AGORA2 Streptococcus agalactiae MRI Z1 212: Fatty acid oxidation
Organism: Streptococcus agalactiae MRI Z1 212
11 reactions and 11 genes.

- Acetyl-CoA + Butanoyl-CoA <-> 3-Oxohexanoyl-CoA + CoA in the cytosol. acetyl-CoA C-acyltransferase (butanoyl-CoA) (r) (EC 2.3.1.16), encoded by SAG0160_RS112215 or (SAG0160_RS112215 or WP_000796105.1).
- Acetyl-CoA + Hexanoyl-CoA (n-C6:0CoA) <-> 3-Oxooctanoyl-CoA + CoA in the cytosol. acetyl-CoA C-acyltransferase (hexanoyl-CoA) (r) (EC 2.3.1.16), encoded by SAG0160_RS112215.
- Acetyl-CoA + Octanoyl-CoA (n-C8:0CoA) <-> 3-Oxodecanoyl-CoA + CoA in the cytosol. acetyl-CoA C-acyltransferase (octanoyl-CoA) (r) (EC 2.3.1.16), encoded by SAG0160_RS112215.
- Acetyl-CoA + Decanoyl-CoA (n-C10:0CoA) <-> 3-Oxododecanoyl-CoA + CoA in the cytosol. acetyl-CoA C-acyltransferase (decanoyl-CoA) (r) (EC 2.3.1.16), encoded by SAG0160_RS112215.
- Acetyl-CoA + Dodecanoyl-CoA (n-C12:0CoA) <-> 3-Oxotetradecanoyl-CoA + CoA in the cytosol. acetyl-CoA C-acyltransferase (dodecanoyl-CoA) (r) (EC 2.3.1.16), encoded by SAG0160_RS112215.
- Acetyl-CoA + Tetradecanoyl-CoA (n-C14:0CoA) <-> 3-oxopalmitoyl-CoA(4-) + CoA in the cytosol. acetyl-CoA C-acyltransferase (tetradecanoyl-CoA) (r) (EC 2.3.1.16), encoded by SAG0160_RS112215.
- acyl carrier protein + Acetyl-CoA <-> Acetyl-ACP + CoA in the cytosol. Acetyl Coenzyme A Acp Transacylase (EC 2.3.1.38), encoded by SAG0160_RS118955 and (SAG0160_RS118185 or SAG0160_RS118930).
- (S)-3-Hydroxyacyl-CoA + NAD+ <-> 3-Oxoacyl-CoA + H+ + NADH in the cytosol. (3S)-3-Hydroxyacyl-CoA:NAD+ oxidoreductase, encoded by SAG0160_RS113245.
- 3-Hydroxybutanoyl-CoA + NADP+ <-> Acetoacetyl-CoA + 2 H+ + NADPH in the cytosol. (S)-3-Hydroxybutanoyl-CoA:NADP+ oxidoreductase, encoded by WP_000153115.1 or SAG0160_RS113245.
- acyl carrier protein + Malonyl-CoA <-> CoA + Malonyl-[acyl-carrier protein] in the cytosol. Malonyl Coenzyme A-Acp Transacylase (EC 2.3.1.85), encoded by SAG0160_RS118940 or fabD.
- O2 + Palmitoyl-CoA (n-C16:0CoA) + All-trans-Retinol -> Retinyl Palmitate + CoA + H2O in the cytosol. Palmitoyl-CoA:retinol O-acyltransferase, encoded by WP_032455382.1 or SAG0160_RS116130.